A KEGG organism pathway
Organism: Tenacibaculum tangerinum (Prokaryotes > Bacteria > Bacteroidota > Tenacibaculum)
Genes are placed on KEGG's reference pathway by orthology. The organism may not use every step.
Only part of this genome's gene assignments is listed here.

Reaction sequence 1 (genes listed for only part of it):
(1) L-Glutamate => L-Glutamyl-tRNA(Glu). tRNA(Glu) + L-Glutamate + ATP <=> L-Glutamyl-tRNA(Glu) + Diphosphate + AMP (R05578, EC 6.1.1.17). Catalysed by glutamyl-tRNA synthetase: gltX (P8625_10515).
(2) L-Glutamyl-tRNA(Glu) => (S)-4-Amino-5-oxopentanoate. L-Glutamyl-tRNA(Glu) + NADPH + H+ <=> (S)-4-Amino-5-oxopentanoate + tRNA(Glu) + NADP+ (R04109, EC 1.2.1.70). Catalysed by glutamyl-tRNA reductase: hemA (P8625_04495).
(3) (S)-4-Amino-5-oxopentanoate => 5-Aminolevulinate. 5-Aminolevulinate <=> (S)-4-Amino-5-oxopentanoate (R02272, EC 5.4.3.8). Catalysed by glutamate-1-semialdehyde 2,1-aminomutase: hemL (P8625_04470).
(4) 5-Aminolevulinate => Porphobilinogen. 2 5-Aminolevulinate <=> Porphobilinogen + 2 H2O (R00036, EC 4.2.1.24). Catalysed by porphobilinogen synthase: hemB (P8625_04475).
(5) Porphobilinogen => Hydroxymethylbilane. 4 Porphobilinogen + H2O <=> Hydroxymethylbilane + 4 Ammonia (R00084, EC 2.5.1.61). Catalysed by hydroxymethylbilane synthase: hemC (P8625_04490).
(6) Hydroxymethylbilane => Uroporphyrinogen III. Hydroxymethylbilane <=> Uroporphyrinogen III + H2O (R03165, EC 4.2.1.75). Catalysed by uroporphyrinogen-III synthase: P8625_12330.
(7) Uroporphyrinogen III => Coproporphyrinogen III. Uroporphyrinogen III <=> Coproporphyrinogen III + 4 CO2 (R03197, EC 4.1.1.37). Catalysed by uroporphyrinogen decarboxylase: hemE (P8625_04460).
(8) Coproporphyrinogen III => Protoporphyrinogen IX. Coproporphyrinogen III + Oxygen <=> Protoporphyrinogen IX + 2 CO2 + 2 H2O (R03220, EC 1.3.3.3). Catalysed by coproporphyrinogen III oxidase: hemF (P8625_04445). Alternatively: Coproporphyrinogen III + 2 S-Adenosyl-L-methionine <=> Protoporphyrinogen IX + 2 CO2 + 2 L-Methionine + 2 5'-Deoxyadenosine (R06895, EC 1.3.98.3). Catalysed by oxygen-independent coproporphyrinogen III oxidase: hemN (P8625_06645).
(9) Protoporphyrinogen IX => Protoporphyrin. Reaction R03222 or R09489 or R12605.
(10) Protoporphyrin => Heme. Protoporphyrin + Fe2+ <=> Heme + 2 H+ (R00310, EC 4.98.1.1). Catalysed by protoporphyrin/coproporphyrin ferrochelatase: hemH (P8625_04510).

Reaction sequence 2:
(1) UMP <=> UDP. ATP + UMP <=> ADP + UDP (R00158, EC 2.7.4.22). Catalysed by uridylate kinase: pyrH (P8625_09265).
(2) UDP <=> UTP. ATP + UDP <=> ADP + UTP (R00156, EC 2.7.4.6). Catalysed by nucleoside-diphosphate kinase: P8625_05285.
(3) UTP => CTP. ATP + UTP + Ammonia <=> ADP + Orthophosphate + CTP (R00571, EC 6.3.4.2). Catalysed by CTP synthase: P8625_04580. Alternatively: ATP + UTP + L-Glutamine + H2O <=> ADP + Orthophosphate + CTP + L-Glutamate (R00573, EC 6.3.4.2). Catalysed by CTP synthase: P8625_04580.
(4) CTP <=> CDP. ATP + CDP <=> ADP + CTP (R00570, EC 2.7.4.6). Catalysed by nucleoside-diphosphate kinase: P8625_05285.

Reaction sequence 3:
(1) Pantothenate => D-4'-Phosphopantothenate. ATP + Pantothenate <=> ADP + D-4'-Phosphopantothenate (R03018, EC 2.7.1.33). Catalysed by type III pantothenate kinase: P8625_07990.
(2) D-4'-Phosphopantothenate => (R)-4'-Phosphopantothenoyl-L-cysteine. CTP + D-4'-Phosphopantothenate + L-Cysteine <=> CMP + Diphosphate + (R)-4'-Phosphopantothenoyl-L-cysteine (R04231, EC 6.3.2.5). Catalysed by phosphopantothenoylcysteine decarboxylase / phosphopantothenate---cysteine ligase: coaBC (P8625_01180).
(3) (R)-4'-Phosphopantothenoyl-L-cysteine => Pantetheine 4'-phosphate. (R)-4'-Phosphopantothenoyl-L-cysteine <=> Pantetheine 4'-phosphate + CO2 (R03269, EC 4.1.1.36). Catalysed by phosphopantothenoylcysteine decarboxylase / phosphopantothenate---cysteine ligase: coaBC.
(4) Pantetheine 4'-phosphate => Dephospho-CoA. ATP + Pantetheine 4'-phosphate <=> Diphosphate + Dephospho-CoA (R03035, EC 2.7.7.3). Catalysed by pantetheine-phosphate adenylyltransferase: coaD (P8625_03400).
(5) Dephospho-CoA => CoA. ATP + Dephospho-CoA <=> ADP + CoA (R00130, EC 2.7.1.24). Catalysed by dephospho-CoA kinase: coaE (P8625_00200).

Reaction sequence 4:
(1) Pimeloyl-[acyl-carrier protein] => 8-Amino-7-oxononanoate. Pimeloyl-[acyl-carrier protein] + L-Alanine <=> 8-Amino-7-oxononanoate + Acyl-carrier protein + CO2 (R10124, EC 2.3.1.47). Catalysed by 8-amino-7-oxononanoate synthase: P8625_09885.
(2) New starting compound: Pimeloyl-CoA => 8-Amino-7-oxononanoate. Pimeloyl-CoA + L-Alanine <=> 8-Amino-7-oxononanoate + CoA + CO2 (R03210, EC 2.3.1.47). Catalysed by 8-amino-7-oxononanoate synthase: P8625_09885.
(3) 8-Amino-7-oxononanoate => 7,8-Diaminononanoate. S-Adenosyl-L-methionine + 8-Amino-7-oxononanoate <=> S-Adenosyl-4-methylthio-2-oxobutanoate + 7,8-Diaminononanoate (R03231, EC 2.6.1.62). Catalysed by adenosylmethionine---8-amino-7-oxononanoate aminotransferase: bioA (P8625_09865).
(4) 7,8-Diaminononanoate => Dethiobiotin. ATP + 7,8-Diaminononanoate + CO2 <=> ADP + Orthophosphate + Dethiobiotin (R03182, EC 6.3.3.3). Catalysed by dethiobiotin synthetase: bioD (P8625_09875).
(5) Dethiobiotin => Biotin. Dethiobiotin + Sulfur donor + 2 S-Adenosyl-L-methionine + 2 e- + 2 H+ <=> Biotin + 2 L-Methionine + 2 5'-Deoxyadenosine (R01078, EC 2.8.1.6). Catalysed by biotin synthase: bioB (P8625_09850).

Reaction sequence 5:
(1) Tetrahydrofolate => 5,10-Methylenetetrahydrofolate. 5,10-Methylenetetrahydrofolate + Glycine + H2O <=> Tetrahydrofolate + L-Serine (R00945, EC 2.1.2.1). Catalysed by glycine hydroxymethyltransferase: glyA (P8625_04705).
(2) 5,10-Methylenetetrahydrofolate <=> 5,10-Methenyltetrahydrofolate. 5,10-Methylenetetrahydrofolate + NADP+ <=> 5,10-Methenyltetrahydrofolate + NADPH (R01220, EC 1.5.1.5). Catalysed by methylenetetrahydrofolate dehydrogenase (NADP+) / methenyltetrahydrofolate cyclohydrolase: folD (P8625_05790).
(3) 5,10-Methenyltetrahydrofolate <=> 10-Formyltetrahydrofolate. 5,10-Methenyltetrahydrofolate + H2O <=> 10-Formyltetrahydrofolate + H+ (R01655, EC 3.5.4.9). Catalysed by methylenetetrahydrofolate dehydrogenase (NADP+) / methenyltetrahydrofolate cyclohydrolase: folD.
(4) 10-Formyltetrahydrofolate => Tetrahydrofolate. Tetrahydrofolate + Formate + ATP <=> ADP + Orthophosphate + 10-Formyltetrahydrofolate (R00943, EC 6.3.4.3). Catalysed by formate--tetrahydrofolate ligase: P8625_07740.

Reaction sequence 6:
(1) Octanoyl-[acp] => [Lipoyl-carrier protein E2]-N6-octanoyl-L-lysine. Octanoyl-[acp] + Lipoyl-carrier protein E2 <=> [Lipoyl-carrier protein E2]-N6-octanoyl-L-lysine + Acyl-carrier protein (R12427, EC 2.3.1.181). Catalysed by lipoyl(octanoyl) transferase: lipB (P8625_12920).
(2) [Lipoyl-carrier protein E2]-N6-octanoyl-L-lysine => Enzyme N6-(dihydrolipoyl)lysine. [Lipoyl-carrier protein E2]-N6-octanoyl-L-lysine + [Fe-S] cluster scaffold protein carrying a [4Fe-4S]2+ cluster + 2 S-Adenosyl-L-methionine + 2 Reduced [2Fe-2S] ferredoxin + 8 H+ <=> Enzyme N6-(dihydrolipoyl)lysine + [Fe-S] cluster scaffold protein + 2 Hydrogen sulfide + 4 Fe2+ + 2 L-Methionine + 2 5'-Deoxyadenosine + 2 Oxidized [2Fe-2S] ferredoxin (R12423, EC 2.8.1.8). Catalysed by lipoyl synthase: lipA (P8625_05125).
(3) From the substrate of step 1: Octanoyl-[acp] => [Glycine cleavage system H]-N6-octanoyl-L-lysine. Octanoyl-[acp] + Glycine cleavage system H <=> [Glycine cleavage system H]-N6-octanoyl-L-lysine + Acyl-carrier protein (R12428, EC 2.3.1.181). Catalysed by lipoyl(octanoyl) transferase: lipB.
(4) [Glycine cleavage system H]-N6-octanoyl-L-lysine => Dihydrolipoylprotein. [Glycine cleavage system H]-N6-octanoyl-L-lysine + [Fe-S] cluster scaffold protein carrying a [4Fe-4S]2+ cluster + 2 S-Adenosyl-L-methionine + 2 Reduced [2Fe-2S] ferredoxin + 8 H+ <=> Dihydrolipoylprotein + [Fe-S] cluster scaffold protein + 2 Hydrogen sulfide + 4 Fe2+ + 2 L-Methionine + 2 5'-Deoxyadenosine + 2 Oxidized [2Fe-2S] ferredoxin (R12424, EC 2.8.1.8). Catalysed by lipoyl synthase: lipA.

Reaction sequence 7 (genes listed for only part of it):
(1) GTP => 2,5-Diamino-6-(5-phospho-D-ribosylamino)pyrimidin-4(3H)-one. GTP + 4 H2O <=> Formate + 2,5-Diamino-6-(5-phospho-D-ribosylamino)pyrimidin-4(3H)-one + 2 Orthophosphate (R00425, EC 3.5.4.25). Catalysed by 3,4-dihydroxy 2-butanone 4-phosphate synthase / GTP cyclohydrolase II: ribB (P8625_06165).
(2) 2,5-Diamino-6-(5-phospho-D-ribosylamino)pyrimidin-4(3H)-one => 5-Amino-6-(5'-phosphoribosylamino)uracil. 2,5-Diamino-6-(5-phospho-D-ribosylamino)pyrimidin-4(3H)-one + H2O <=> 5-Amino-6-(5'-phosphoribosylamino)uracil + Ammonia (R03459, EC 3.5.4.26). Catalysed by diaminohydroxyphosphoribosylaminopyrimidine deaminase / 5-amino-6-(5-phosphoribosylamino)uracil reductase: ribD (P8625_03010).
(3) 5-Amino-6-(5'-phosphoribosylamino)uracil => 5-Amino-6-(5'-phospho-D-ribitylamino)uracil. 5-Amino-6-(5'-phospho-D-ribitylamino)uracil + NADP+ <=> 5-Amino-6-(5'-phosphoribosylamino)uracil + NADPH + H+ (R03458, EC 1.1.1.193). Catalysed by diaminohydroxyphosphoribosylaminopyrimidine deaminase / 5-amino-6-(5-phosphoribosylamino)uracil reductase: ribD.
(4) 5-Amino-6-(5'-phospho-D-ribitylamino)uracil => 5-Amino-6-(1-D-ribitylamino)uracil. Reaction R07280.
(5) New starting compound: D-Ribulose 5-phosphate => L-3,4-Dihydroxybutan-2-one 4-phosphate. D-Ribulose 5-phosphate <=> L-3,4-Dihydroxybutan-2-one 4-phosphate + Formate (R07281, EC 4.1.99.12). Catalysed by 3,4-dihydroxy 2-butanone 4-phosphate synthase / GTP cyclohydrolase II: ribB.
(6) 5-Amino-6-(1-D-ribitylamino)uracil + L-3,4-Dihydroxybutan-2-one 4-phosphate => 6,7-Dimethyl-8-(D-ribityl)lumazine. 5-Amino-6-(1-D-ribitylamino)uracil + L-3,4-Dihydroxybutan-2-one 4-phosphate <=> 6,7-Dimethyl-8-(D-ribityl)lumazine + 2 H2O + Orthophosphate (R04457, EC 2.5.1.78). Catalysed by 6,7-dimethyl-8-ribityllumazine synthase: ribH (P8625_05305).
(7) 6,7-Dimethyl-8-(D-ribityl)lumazine => Riboflavin. 2 6,7-Dimethyl-8-(D-ribityl)lumazine <=> Riboflavin + 5-Amino-6-(1-D-ribitylamino)uracil (R00066, EC 2.5.1.9). Catalysed by riboflavin synthase: P8625_09580.
(8) Riboflavin => FMN. ATP + Riboflavin <=> ADP + FMN (R00549, EC 2.7.1.26). Catalysed by riboflavin kinase / FMN adenylyltransferase: P8625_11985.
(9) FMN => FAD. ATP + FMN <=> Diphosphate + FAD (R00161, EC 2.7.7.2). Catalysed by riboflavin kinase / FMN adenylyltransferase: P8625_11985.

Reaction sequence 8 (genes listed for only part of it):
(1) Chorismate <=> Isochorismate. Reaction R01717.
(2) Isochorismate => 2-Succinyl-5-enolpyruvyl-6-hydroxy-3-cyclohexene-1-carboxylate. Isochorismate + 2-Oxoglutarate <=> 2-Succinyl-5-enolpyruvyl-6-hydroxy-3-cyclohexene-1-carboxylate + CO2 (R08165, EC 2.2.1.9). Catalysed by 2-succinyl-5-enolpyruvyl-6-hydroxy-3-cyclohexene-1-carboxylate synthase: menD (P8625_06115).
(3) 2-Succinyl-5-enolpyruvyl-6-hydroxy-3-cyclohexene-1-carboxylate => (1R,6R)-6-Hydroxy-2-succinylcyclohexa-2,4-diene-1-carboxylate. Reaction R08166.
(4) (1R,6R)-6-Hydroxy-2-succinylcyclohexa-2,4-diene-1-carboxylate => 2-Succinylbenzoate. 2-Succinylbenzoate + H2O <=> (1R,6R)-6-Hydroxy-2-succinylcyclohexa-2,4-diene-1-carboxylate (R04031, EC 4.2.1.113). Catalysed by o-succinylbenzoate synthase: P8625_01835.
(5) 2-Succinylbenzoate => 2-Succinylbenzoyl-CoA. ATP + 2-Succinylbenzoate + CoA <=> AMP + Diphosphate + 2-Succinylbenzoyl-CoA (R04030, EC 6.2.1.26). Catalysed by o-succinylbenzoate---CoA ligase: P8625_01845.
(6) 2-Succinylbenzoyl-CoA => 1,4-Dihydroxy-2-naphthoyl-CoA. 2-Succinylbenzoyl-CoA <=> 1,4-Dihydroxy-2-naphthoyl-CoA + H2O (R07263, EC 4.1.3.36). Catalysed by naphthoate synthase: P8625_06100.
(7) 1,4-Dihydroxy-2-naphthoyl-CoA => 1,4-Dihydroxy-2-naphthoate. 1,4-Dihydroxy-2-naphthoyl-CoA + H2O <=> 1,4-Dihydroxy-2-naphthoate + CoA (R07262, EC 3.1.2.28). Catalysed by 1,4-dihydroxy-2-naphthoyl-CoA hydrolase: P8625_00255.
(8) 1,4-Dihydroxy-2-naphthoate + all-trans-Polyprenyl diphosphate => Demethylmenaquinol. all-trans-Polyprenyl diphosphate + 1,4-Dihydroxy-2-naphthoate <=> Demethylmenaquinol + Diphosphate + CO2 (R10757, EC 2.5.1.74). Catalysed by 1,4-dihydroxy-2-naphthoate polyprenyltransferase: menA (P8625_01815).
(9) Demethylmenaquinol => Menaquinol. Demethylmenaquinol + S-Adenosyl-L-methionine <=> Menaquinol + S-Adenosyl-L-homocysteine (R09736, EC 2.1.1.163). Catalysed by demethylmenaquinone methyltransferase / 2-methoxy-6-polyprenyl-1,4-benzoquinol methylase: ubiE (P8625_14830).

Reaction sequence 9 (genes listed for only part of it):
(1) L-Glutamyl-tRNA(Glu) => (S)-4-Amino-5-oxopentanoate. Reaction R04109 (hemA), as in step 2 of reaction sequence 1.
(2) (S)-4-Amino-5-oxopentanoate => 5-Aminolevulinate. Reaction R02272 (hemL), as in step 3 of reaction sequence 1.
(3) 5-Aminolevulinate => Porphobilinogen. Reaction R00036 (hemB), as in step 4 of reaction sequence 1.
(4) Porphobilinogen => Hydroxymethylbilane. Reaction R00084 (hemC), as in step 5 of reaction sequence 1.
(5) Hydroxymethylbilane => Uroporphyrinogen III. Reaction R03165 (P8625_12330), as in step 6 of reaction sequence 1.
(6) Uroporphyrinogen III => Precorrin 2. 2 S-Adenosyl-L-methionine + Uroporphyrinogen III <=> 2 S-Adenosyl-L-homocysteine + Precorrin 2 (R03194, EC 2.1.1.107). Catalysed by uroporphyrin-III C-methyltransferase: cobA (P8625_00515).
(7) Precorrin 2 => Sirohydrochlorin. Precorrin 2 + NAD+ <=> Sirohydrochlorin + NADH + H+ (R03947, EC 1.3.1.76). Catalysed by precorrin-2 dehydrogenase: P8625_00520.
(8) Sirohydrochlorin => Siroheme. Reaction R02864.

Reaction sequence 10 (genes listed for only part of it):
(1) GTP => 2,5-Diamino-6-(5-phospho-D-ribosylamino)pyrimidin-4(3H)-one. Reaction R00425 (ribB), as in step 1 of reaction sequence 7.
(2) 2,5-Diamino-6-(5-phospho-D-ribosylamino)pyrimidin-4(3H)-one => Dihydroneopterin phosphate. Reaction R11072.
(3) Dihydroneopterin phosphate => 7,8-Dihydroneopterin. Reaction R04621.
(4) 7,8-Dihydroneopterin => 6-(Hydroxymethyl)-7,8-dihydropterin. 7,8-Dihydroneopterin <=> Glycolaldehyde + 6-(Hydroxymethyl)-7,8-dihydropterin (R03504, EC 4.1.2.25). Catalysed by 7,8-dihydroneopterin aldolase/epimerase/oxygenase: folB (P8625_11540).
(5) 6-(Hydroxymethyl)-7,8-dihydropterin => 6-Hydroxymethyl-7,8-dihydropterin diphosphate. Reaction R03503.
(6) From the product of step 4: 6-(Hydroxymethyl)-7,8-dihydropterin => Dihydropteroate. 6-(Hydroxymethyl)-7,8-dihydropterin + 4-Aminobenzoate <=> Dihydropteroate + H2O (R03066, EC 2.5.1.15). Catalysed by dihydropteroate synthase: folP (P8625_07420).
(7) From the product of step 5: 6-Hydroxymethyl-7,8-dihydropterin diphosphate => Dihydropteroate. 6-Hydroxymethyl-7,8-dihydropterin diphosphate + 4-Aminobenzoate <=> Diphosphate + Dihydropteroate (R03067, EC 2.5.1.15). Catalysed by dihydropteroate synthase: folP.
(8) Dihydropteroate => Dihydrofolate. ATP + Dihydropteroate + L-Glutamate <=> ADP + Orthophosphate + Dihydrofolate (R02237, EC 6.3.2.12, 6.3.2.17). Catalysed by dihydrofolate synthase / folylpolyglutamate synthase: P8625_07575.
(9) Dihydrofolate <=> Tetrahydrofolate. Tetrahydrofolate + NAD+ <=> Dihydrofolate + NADH + H+ (R00936, EC 1.5.1.3). Catalysed by dihydrofolate reductase: P8625_08550. Alternatively: Tetrahydrofolate + NADP+ <=> Dihydrofolate + NADPH + H+ (R00939, EC 1.5.1.3). Catalysed by dihydrofolate reductase: P8625_08550.

Reaction sequence 11 (genes listed for only part of it):
(1) L-Tryptophan => L-Formylkynurenine. L-Tryptophan + Oxygen <=> L-Formylkynurenine (R00678, EC 1.13.11.11). Catalysed by tryptophan 2,3-dioxygenase: P8625_10705.
(2) L-Formylkynurenine => L-Kynurenine. Reaction R01959.
(3) L-Kynurenine => 3-Hydroxy-L-kynurenine. L-Kynurenine + Oxygen + NADPH + H+ <=> 3-Hydroxy-L-kynurenine + NADP+ + H2O (R01960, EC 1.14.13.9). Catalysed by kynurenine 3-monooxygenase: P8625_15970.
(4) 3-Hydroxy-L-kynurenine => 3-Hydroxyanthranilate. 3-Hydroxy-L-kynurenine + H2O <=> 3-Hydroxyanthranilate + L-Alanine (R02668, EC 3.7.1.3). Catalysed by kynureninase: kynU (P8625_15965).
(5) 3-Hydroxyanthranilate => 2-Amino-3-carboxymuconate semialdehyde. 3-Hydroxyanthranilate + Oxygen <=> 2-Amino-3-carboxymuconate semialdehyde (R02665, EC 1.13.11.6). Catalysed by 3-hydroxyanthranilate 3,4-dioxygenase: P8625_16025.
(6) 2-Amino-3-carboxymuconate semialdehyde => Quinolinate. Quinolinate + H2O <=> 2-Amino-3-carboxymuconate semialdehyde (R04293). Non-enzymatic.
(7) Quinolinate => Nicotinate D-ribonucleotide. Nicotinate D-ribonucleotide + Diphosphate + CO2 <=> Quinolinate + 5-Phospho-alpha-D-ribose 1-diphosphate (R03348, EC 2.4.2.19). Catalysed by nicotinate-nucleotide pyrophosphorylase (carboxylating): nadC (P8625_05455).
(8) Nicotinate D-ribonucleotide => Deamino-NAD+. ATP + Nicotinate D-ribonucleotide <=> Diphosphate + Deamino-NAD+ (R03005, EC 2.7.7.18). Catalysed by nicotinate-nucleotide adenylyltransferase: nadD (P8625_09745).
(9) Deamino-NAD+ => NAD+. ATP + Deamino-NAD+ + Ammonia <=> AMP + Diphosphate + NAD+ (R00189, EC 6.3.1.5). Catalysed by NAD+ synthase: nadE (P8625_13145).

Reaction sequence 12:
(1) L-Glutamine => Carbamoyl phosphate. 2 ATP + L-Glutamine + HCO3- + H2O <=> 2 ADP + Orthophosphate + L-Glutamate + Carbamoyl phosphate (R00575, EC 6.3.5.5). Catalysed by carbamoyl-phosphate synthase large subunit: carB (P8625_04570); carbamoyl-phosphate synthase small subunit: carA (P8625_15505).
(2) Carbamoyl phosphate => N-Carbamoyl-L-aspartate. Carbamoyl phosphate + L-Aspartate <=> Orthophosphate + N-Carbamoyl-L-aspartate (R01397, EC 2.1.3.2). Catalysed by aspartate carbamoyltransferase catalytic subunit: P8625_05045.
(3) N-Carbamoyl-L-aspartate => (S)-Dihydroorotate. (S)-Dihydroorotate + H2O <=> N-Carbamoyl-L-aspartate (R01993, EC 3.5.2.3). Catalysed by dihydroorotase: P8625_12340, P8625_15910.
(4) (S)-Dihydroorotate => Orotate. (S)-Dihydroorotate + Quinone <=> Orotate + Hydroquinone (R01868, EC 1.3.5.2). Catalysed by dihydroorotate dehydrogenase: P8625_02250.
(5) Orotate + 5-Phospho-alpha-D-ribose 1-diphosphate => Orotidine 5'-phosphate. Orotidine 5'-phosphate + Diphosphate <=> Orotate + 5-Phospho-alpha-D-ribose 1-diphosphate (R01870, EC 2.4.2.10). Catalysed by orotate phosphoribosyltransferase: pyrE (P8625_06210).
(6) Orotidine 5'-phosphate => UMP. Orotidine 5'-phosphate <=> UMP + CO2 (R00965, EC 4.1.1.23). Catalysed by orotidine-5'-phosphate decarboxylase: pyrF (P8625_14120).

Reaction sequence 13 (genes listed for only part of it):
(1) Malonyl-[acyl-carrier protein] => Malonyl-[acp] methyl ester. Reaction R09543.
(2) Malonyl-[acp] methyl ester => 3-Ketoglutaryl-[acp] methyl ester. Malonyl-[acp] methyl ester + Malonyl-[acyl-carrier protein] <=> 3-Ketoglutaryl-[acp] methyl ester + CO2 + Acyl-carrier protein (R10115, EC 2.3.1.179). Catalysed by 3-oxoacyl-[acyl-carrier-protein] synthase II: fabF (P8625_10135).
(3) 3-Ketoglutaryl-[acp] methyl ester => 3-Hydroxyglutaryl-[acp] methyl ester. 3-Ketoglutaryl-[acp] methyl ester + NADPH + H+ <=> 3-Hydroxyglutaryl-[acp] methyl ester + NADP+ (R10116, EC 1.1.1.100). Catalysed by 3-oxoacyl-[acyl-carrier protein] reductase: fabG (P8625_02645), P8625_09070, P8625_16020.
(4) 3-Hydroxyglutaryl-[acp] methyl ester => Enoylglutaryl-[acp] methyl ester. Reaction R10117.
(5) Enoylglutaryl-[acp] methyl ester => Glutaryl-[acp] methyl ester. Enoylglutaryl-[acp] methyl ester + NADPH + H+ <=> Glutaryl-[acp] methyl ester + NADP+ (R10118, EC 1.3.1.10). Catalysed by enoyl-[acyl-carrier protein] reductase I: P8625_01195.
(6) Glutaryl-[acp] methyl ester => 3-Ketopimeloyl-[acp] methyl ester. Glutaryl-[acp] methyl ester + Malonyl-[acyl-carrier protein] <=> 3-Ketopimeloyl-[acp] methyl ester + CO2 + Acyl-carrier protein (R10119, EC 2.3.1.179). Catalysed by 3-oxoacyl-[acyl-carrier-protein] synthase II: fabF.
(7) 3-Ketopimeloyl-[acp] methyl ester => 3-Hydroxypimeloyl-[acp] methyl ester. 3-Ketopimeloyl-[acp] methyl ester + NADPH + H+ <=> 3-Hydroxypimeloyl-[acp] methyl ester + NADP+ (R10120, EC 1.1.1.100). Catalysed by 3-oxoacyl-[acyl-carrier protein] reductase: fabG, P8625_09070, P8625_16020.
(8) 3-Hydroxypimeloyl-[acp] methyl ester => Enoylpimeloyl-[acp] methyl ester. Reaction R10121.
(9) Enoylpimeloyl-[acp] methyl ester => Pimeloyl-[acyl-carrier protein] methyl ester. Enoylpimeloyl-[acp] methyl ester + NADPH + H+ <=> Pimeloyl-[acyl-carrier protein] methyl ester + NADP+ (R10122, EC 1.3.1.10). Catalysed by enoyl-[acyl-carrier protein] reductase I: P8625_01195.
(10) Pimeloyl-[acyl-carrier protein] methyl ester => Pimeloyl-[acyl-carrier protein]. Reaction R09725.

Reaction sequence 14 (genes listed for only part of it):
(1) GTP => (8S)-3',8-Cyclo-7,8-dihydroguanosine 5'-triphosphate. GTP + S-Adenosyl-L-methionine + Reduced acceptor <=> (8S)-3',8-Cyclo-7,8-dihydroguanosine 5'-triphosphate + 5'-Deoxyadenosine + L-Methionine + Acceptor (R09394, EC 4.1.99.22). Catalysed by GTP 3',8-cyclase: moaA (P8625_10330).
(2) (8S)-3',8-Cyclo-7,8-dihydroguanosine 5'-triphosphate => Precursor Z. (8S)-3',8-Cyclo-7,8-dihydroguanosine 5'-triphosphate + H2O <=> Precursor Z + Diphosphate (R11372, EC 4.6.1.17). Catalysed by cyclic pyranopterin monophosphate synthase: moaC (P8625_10315).
(3) Precursor Z => Molybdopterin. Precursor Z + 2 Thiocarboxy-[sulfur-carrier protein] <=> Molybdopterin + 2 Sulfur-carrier protein (R09395, EC 2.8.1.12). Catalysed by molybdopterin synthase catalytic subunit: P8625_11940.
(4) Molybdopterin => Adenylated molybdopterin. Reaction R09726.
(5) Adenylated molybdopterin => Molybdoenzyme molybdenum cofactor. Adenylated molybdopterin + Molybdate <=> Molybdoenzyme molybdenum cofactor + AMP + H2O (R09735, EC 2.10.1.1). Catalysed by molybdopterin molybdotransferase: P8625_10325.

Reaction sequence 15 (genes listed for only part of it):
(1) IMP => N6-(1,2-Dicarboxyethyl)-AMP. GTP + IMP + L-Aspartate <=> GDP + Orthophosphate + N6-(1,2-Dicarboxyethyl)-AMP (R01135, EC 6.3.4.4). Catalysed by adenylosuccinate synthase: P8625_01490.
(2) N6-(1,2-Dicarboxyethyl)-AMP => AMP. Reaction R01083.
(3) AMP => ADP. ATP + AMP <=> 2 ADP (R00127, EC 2.7.4.3). Catalysed by adenylate kinase: P8625_07750.
(4) ADP => ATP. ATP + NDP <=> ADP + Nucleoside triphosphate (R00331, EC 2.7.4.6). Catalysed by nucleoside-diphosphate kinase: P8625_05285.

Reaction sequence 16 (genes listed for only part of it):
(1) L-Valine <=> 3-Methyl-2-oxobutanoic acid. L-Valine + 2-Oxoglutarate <=> 3-Methyl-2-oxobutanoic acid + L-Glutamate (R01214, EC 2.6.1.42). Catalysed by branched-chain amino acid aminotransferase: P8625_03675, P8625_13315, P8625_15825.
(2) 3-Methyl-2-oxobutanoic acid => 2-Dehydropantoate. 5,10-Methylenetetrahydrofolate + 3-Methyl-2-oxobutanoic acid + H2O <=> Tetrahydrofolate + 2-Dehydropantoate (R01226, EC 2.1.2.11). Catalysed by 3-methyl-2-oxobutanoate hydroxymethyltransferase: panB (P8625_12225).
(3) 2-Dehydropantoate => (R)-Pantoate. Reaction R02472.
(4) New starting compound: L-Aspartate => beta-Alanine. L-Aspartate <=> beta-Alanine + CO2 (R00489, EC 4.1.1.11). Catalysed by aspartate 1-decarboxylase: P8625_11785.
(5) (R)-Pantoate + beta-Alanine => Pantothenate. Reaction R02473.

Further reactions:
* 1-Deoxy-D-xylulose 5-phosphate + Iminoglycine + Thiocarboxy-[sulfur-carrier protein] => 2-[(2R,5Z)-2-Carboxy-4-methylthiazol-5(2H)-ylidene]ethyl phosphate. 1-Deoxy-D-xylulose 5-phosphate + Iminoglycine + Thiocarboxy-[sulfur-carrier protein] <=> 2-[(2R,5Z)-2-Carboxy-4-methylthiazol-5(2H)-ylidene]ethyl phosphate + Sulfur-carrier protein + 2 H2O (R10247, EC 2.8.1.10). Catalysed by thiazole synthase: P8625_06510.
* Thiamin monophosphate => Thiamin diphosphate. ATP + Thiamin monophosphate <=> ADP + Thiamin diphosphate (R00617, EC 2.7.4.16). Catalysed by thiamine-monophosphate kinase: thiL (P8625_09770).
* 2-Methoxy-6-all-trans-polyprenyl-1,4-benzoquinol => 5-Methoxy-2-methyl-3-(all-trans-polyprenyl)benzene-1,4-diol. S-Adenosyl-L-methionine + 2-Methoxy-6-all-trans-polyprenyl-1,4-benzoquinol <=> S-Adenosyl-L-homocysteine + 5-Methoxy-2-methyl-3-(all-trans-polyprenyl)benzene-1,4-diol (R09737, EC 2.1.1.201). Catalysed by demethylmenaquinone methyltransferase / 2-methoxy-6-polyprenyl-1,4-benzoquinol methylase: ubiE.
* Cob(II)yrinate a,c diamide => Adenosyl cobyrinate a,c diamide. 2 ATP + 2 Cob(II)yrinate a,c diamide + [Reduced NADPH---hemoprotein reductase] <=> 2 Triphosphate + 2 Adenosyl cobyrinate a,c diamide + [Oxidized NADPH---hemoprotein reductase] (R12184, EC 2.5.1.17). Catalysed by cob(I)alamin adenosyltransferase: P8625_01055.
* Coproporphyrin III => Fe-coproporphyrin III. Fe-coproporphyrin III + 2 H+ <=> Coproporphyrin III + Fe2+ (R11329, EC 4.99.1.9). Catalysed by protoporphyrin/coproporphyrin ferrochelatase: hemH.
* UDP-glucose => UDP-glucuronate. UDP-glucose + H2O + 2 NAD+ <=> UDP-glucuronate + 2 NADH + 2 H+ (R00286, EC 1.1.1.22). Catalysed by UDPglucose 6-dehydrogenase: P8625_07550, P8625_07585.
* 2-Oxo-3-hydroxy-4-phosphobutanoate <=> O-Phospho-4-hydroxy-L-threonine. O-Phospho-4-hydroxy-L-threonine + 2-Oxoglutarate <=> 2-Oxo-3-hydroxy-4-phosphobutanoate + L-Glutamate (R05085, EC 2.6.1.52). Catalysed by phosphoserine aminotransferase: serC (P8625_04815).
* 3-Amino-2-oxopropyl phosphate => Pyridoxine phosphate. 3-Amino-2-oxopropyl phosphate + 1-Deoxy-D-xylulose 5-phosphate <=> Pyridoxine phosphate + Orthophosphate + 2 H2O (R05838, EC 2.6.99.2). Catalysed by pyridoxine 5-phosphate synthase: P8625_13470.
* Pyridoxine phosphate => Pyridoxal phosphate. Pyridoxine phosphate + Oxygen <=> Hydrogen peroxide + Pyridoxal phosphate (R00278, EC 1.4.3.5). Catalysed by pyridoxamine 5'-phosphate oxidase: pdxH (P8625_06385).
* 3-Aminopropanal => beta-Alanine. 3-Aminopropanal + NAD+ + H2O <=> beta-Alanine + NADH + H+ (R00904, EC 1.2.1.3). Catalysed by aldehyde dehydrogenase (NAD+): P8625_13905.
* 8-Amino-7-(carboxyamino)nonanoate => Dethiobiotin. 8-Amino-7-(carboxyamino)nonanoate + ATP <=> Dethiobiotin + ADP + Orthophosphate (R12934, EC 6.3.3.3). Catalysed by dethiobiotin synthetase: bioD.
* Chorismate => 4-Amino-4-deoxychorismate. Chorismate + L-Glutamine <=> 4-Amino-4-deoxychorismate + L-Glutamate (R01716, EC 2.6.1.85). Catalysed by para-aminobenzoate synthetase component I: pabB (P8625_08635).
* Heme => Heme O. Heme + H2O + trans,trans-Farnesyl diphosphate <=> Heme O + Diphosphate (R07411, EC 2.5.1.141). Catalysed by heme o synthase: cyoE (P8625_10225).
* Heme O => Heme A. Heme O + H2O + 2 Acceptor <=> Heme A + 2 Reduced acceptor (R07412, EC 1.17.99.9). Catalysed by heme a synthase: P8625_10925.
* GTP => 7,8-Dihydroneopterin 3'-triphosphate. GTP + H2O <=> 7,8-Dihydroneopterin 3'-triphosphate + Formate (R00424, EC 3.5.4.16). Catalysed by GTP cyclohydrolase IA: folE (P8625_05425).
* 7,8-Dihydroneopterin 3'-triphosphate => 6-Pyruvoyltetrahydropterin. 7,8-Dihydroneopterin 3'-triphosphate <=> 6-Pyruvoyltetrahydropterin + Triphosphate (R04286, EC 4.2.3.12). Catalysed by 6-pyruvoyltetrahydropterin/6-carboxytetrahydropterin synthase: P8625_01660, P8625_09085, P8625_12180.
* NAD+ => NADP+. ATP + NAD+ <=> ADP + NADP+ (R00104, EC 2.7.1.23). Catalysed by NAD+ kinase: P8625_13460.
* Dihydrofolate <=> Folate. Dihydrofolate + NAD+ <=> Folate + NADH + H+ (R02235, EC 1.5.1.3). Catalysed by dihydrofolate reductase: P8625_08550.
* Folate => Tetrahydrofolate. Tetrahydrofolate + 2 NAD+ <=> Folate + 2 NADH + 2 H+ (R00937, EC 1.5.1.3). Catalysed by dihydrofolate reductase: P8625_08550.
* Tetrahydrofolate <=> THF-L-glutamate. ATP + Tetrahydrofolate + L-Glutamate <=> ADP + Orthophosphate + THF-L-glutamate (R00942, EC 6.3.2.17). Catalysed by dihydrofolate synthase / folylpolyglutamate synthase: P8625_07575.
* Folate => Tetrahydrofolate. Tetrahydrofolate + 2 NADP+ <=> Folate + 2 NADPH + 2 H+ (R00940, EC 1.5.1.3). Catalysed by dihydrofolate reductase: P8625_08550.
* Dihydrofolate <=> Folate. Dihydrofolate + NADP+ <=> Folate + NADPH + H+ (R02236, EC 1.5.1.3). Catalysed by dihydrofolate reductase: P8625_08550.
* UDP-glucuronate <=> UDP-D-galacturonate (R01385, EC 5.1.3.6). Catalysed by UDP-glucuronate 4-epimerase: P8625_07545, P8625_07580.
* Enzyme N6-(dihydrolipoyl)lysine <=> Enzyme N6-(lipoyl)lysine. Enzyme N6-(dihydrolipoyl)lysine + NAD+ <=> Enzyme N6-(lipoyl)lysine + NADH + H+ (R07618, EC 1.8.1.4). Catalysed by dihydrolipoyl dehydrogenase: lpdA (P8625_04130), lpdA (P8625_14380).
* L-Methionine => S-Adenosyl-L-methionine. Orthophosphate + Diphosphate + S-Adenosyl-L-methionine <=> ATP + L-Methionine + H2O (R00177, EC 2.5.1.6). Catalysed by S-adenosylmethionine synthetase: metK (P8625_13065).
* Cob(I)alamin => Cobamide coenzyme. ATP + Cob(I)alamin <=> Triphosphate + Cobamide coenzyme (R01492, EC 2.5.1.17). Catalysed by cob(I)alamin adenosyltransferase: P8625_01055.
* 3-(4-Hydroxyphenyl)pyruvate => Homogentisate. 3-(4-Hydroxyphenyl)pyruvate + Oxygen <=> Homogentisate + CO2 (R02521, EC 1.13.11.27). Catalysed by 4-hydroxyphenylpyruvate dioxygenase: hppD (P8625_10710).
* L-Cysteine => [Enzyme]-S-sulfanylcysteine. [Enzyme]-cysteine + L-Cysteine <=> [Enzyme]-S-sulfanylcysteine + L-Alanine (R07460, EC 2.8.1.7). Catalysed by cysteine desulfurase: P8625_16205.
* 7,8-Dihydrobiopterin => Tetrahydrobiopterin. Tetrahydrobiopterin + NADP+ <=> 7,8-Dihydrobiopterin + NADPH + H+ (R11765, EC 1.5.1.3). Catalysed by dihydrofolate reductase: P8625_08550.
* THF-polyglutamate <=> THF-polyglutamate. ATP + THF-polyglutamate(n) + L-Glutamate <=> ADP + Orthophosphate + THF-polyglutamate(n+1) (R04241, EC 6.3.2.17). Catalysed by dihydrofolate synthase / folylpolyglutamate synthase: P8625_07575.

Name of this pathway: Biosynthesis of cofactors - Tenacibaculum tangerinum
KEGG pathway ttg01240
Class: Pathway map

Modules complete in this genome:
* Pyrimidine ribonucleotide biosynthesis, UMP => UDP/UTP,CDP/CTP (M00052)
* C1-unit interconversion, prokaryotes (M00140)
* Coenzyme A biosynthesis, pantothenate => CoA (M00120)
* Heme biosynthesis, plants and bacteria, glutamate => heme (M00121)
* Biotin biosynthesis, pimeloyl-ACP/CoA => biotin (M00123)
* Lipoic acid biosynthesis, plants and bacteria, octanoyl-ACP => dihydrolipoyl-E2/H (M00881)
